One subsystem of iECO111_1330 (pascalaldo/bigg_models_data), a genome-scale metabolic model of an organism or community that the file does not name: 248 reactions and 26 genes (part 1 of 2).
The model file names no subsystems; reactions are grouped by the subsystem or pathway that their identifiers have in BiGG, VMH, KEGG or MetaCyc, so a group may be only a fragment of its pathway.

- Dodecanoyl-ACP (n-C12:0ACP) + H+ + Phosphate => acyl carrier protein + Dodecanoly-phosphate (n-C12:0) in the cytosol. acyl-(acyl carrier protein):phosphate acyltransferase (C12:0), encoded by ECO111_1371 and ECO111_1367.
- Dodecanoly-phosphate (n-C12:0) + Glycerol 3-phosphate => 1-dodecanoyl-sn-glycerol 3-phosphate + H+ + Phosphate in the cytosol. acyl-phosphate:glycerol-3-phosphate acyltransferase (C12:0), encoded by ECO111_3882.
- 1-dodecanoyl-sn-glycerol 3-phosphate + Dodecanoyl-ACP (n-C12:0ACP) => acyl carrier protein + 1,2-didodecanoyl-sn-glycerol 3-phosphate in the cytosol. 1-tetradecanoyl-sn-glycerol 3-phosphate O-acyltransferase (n-C12:0) (EC 2.3.1.51), encoded by ECO111_3844.
- CTP + H+ + 1,2-didodecanoyl-sn-glycerol 3-phosphate => CDP-1,2-didodecanoylglycerol + Diphosphate in the cytosol. CDP-diacylglycerol synthetase (n-C12:0) (EC 2.7.7.41), encoded by ECO111_0176.
- CDP-1,2-didodecanoylglycerol + H2O => CMP + 2 H+ + 1,2-didodecanoyl-sn-glycerol 3-phosphate in the cytosol. CDP-Diacylglycerol pyrophostatase (n-C12:0) (EC 3.6.1.26), encoded by ECO111_4741.
- H2O + 1,2-didodecanoyl-sn-glycerol 3-phosphate => 1,2-Diacyl-sn-glycerol (didodecanoyl, n-C12:0) + Phosphate in the cytosol. Phosphatidate phosphatase (n-C12:0), encoded by ECO111_1659.
- 1,2-Diacyl-sn-glycerol (didodecanoyl, n-C12:0) + ATP => ADP + H+ + 1,2-didodecanoyl-sn-glycerol 3-phosphate in the cytosol. diacylglycerol kinase (n-C12:0), encoded by ECO111_4865.
- CDP-1,2-didodecanoylglycerol + Glycerol 3-phosphate => CMP + H+ + Phosphatidylglycerophosphate (didodecanoyl, n-C12:0) in the cytosol. Phosphatidylglycerol synthase (n-C12:0) (EC 2.7.8.5), encoded by ECO111_2492.
- H2O + Phosphatidylglycerophosphate (didodecanoyl, n-C12:0) => Phosphatidylglycerol (didodecanoyl, n-C12:0) + Phosphate in the cytosol. phosphatidylglycerol phosphate phosphatase (n-C14:0) (EC 3.1.3.27), encoded by ECO111_1659 or ECO111_0448.
- 2-Acyl-sn-glycero-3-phosphoethanolamine (n-C12:0) + Phosphatidylglycerol (didodecanoyl, n-C12:0) => acyl phosphatidylglycerol (n-C12:0) + sn-Glycero-3-phosphoethanolamine in the cytosol. Lysophospholipase L2 (acyltransferase, 2-acyl-glycerophosphoethanolamine, n-C12:0), encoded by ECO111_4653.
- sn-Glycero-3-phosphoethanolamine + H2O => Ethanolamine + Glycerol 3-phosphate + H+ in the cytosol. Glycerophosphodiester phosphodiesterase (Glycerophosphoethanolamine) (EC 3.1.4.2, 3.1.4.46), encoded by ECO111_4257.
- Glycerol 3-phosphate + Tetradecanoyl-phosphate (n-C14:0) => 1-tetradecanoyl-sn-glycerol 3-phosphate + H+ + Phosphate in the cytosol. acyl-phosphate:glycerol-3-phosphate acyltransferase (C14:0), encoded by ECO111_3882.
- 1-tetradecanoyl-sn-glycerol 3-phosphate + Myristoyl-ACP (n-C14:0ACP) => acyl carrier protein + 1,2-ditetradecanoyl-sn-glycerol 3-phosphate in the cytosol. 1-tetradecanoyl-sn-glycerol 3-phosphate O-acyltransferase (n-C14:0) (EC 2.3.1.51), encoded by ECO111_3844.
- CTP + H+ + 1,2-ditetradecanoyl-sn-glycerol 3-phosphate => CDP-1,2-ditetradecanoylglycerol + Diphosphate in the cytosol. CDP-diacylglycerol synthetase (n-C14:0) (EC 2.7.7.41), encoded by ECO111_0176.
- CDP-1,2-ditetradecanoylglycerol + H2O => CMP + 2 H+ + 1,2-ditetradecanoyl-sn-glycerol 3-phosphate in the cytosol. CDP-Diacylglycerol pyrophostatase (n-C14:0) (EC 3.6.1.26), encoded by ECO111_4741.
- H2O + 1,2-ditetradecanoyl-sn-glycerol 3-phosphate => 1,2-Diacyl-sn-glycerol (ditetradecanoyl, n-C14:0) + Phosphate in the cytosol. Phosphatidate phosphatase (n-C14:0), encoded by ECO111_1659.
- 1,2-Diacyl-sn-glycerol (ditetradecanoyl, n-C14:0) + ATP => ADP + H+ + 1,2-ditetradecanoyl-sn-glycerol 3-phosphate in the cytosol. diacylglycerol kinase (n-C14:0), encoded by ECO111_4865.
- CDP-1,2-ditetradecanoylglycerol + Glycerol 3-phosphate => CMP + H+ + Phosphatidylglycerophosphate (ditetradecanoyl, n-C14:0) in the cytosol. Phosphatidylglycerol synthase (n-C14:0), encoded by ECO111_2492.
- H2O + Phosphatidylglycerophosphate (ditetradecanoyl, n-C14:0) => Phosphatidylglycerol (ditetradecanoyl, n-C14:0) + Phosphate in the cytosol. phosphatidylglycerol phosphate phosphatase (n-C14:0), encoded by ECO111_1659 or ECO111_0448.
- 2-Acyl-sn-glycero-3-phosphoethanolamine (n-C14:0) + Phosphatidylglycerol (ditetradecanoyl, n-C14:0) => acyl phosphatidylglycerol (n-C14:0) + sn-Glycero-3-phosphoethanolamine in the cytosol. Lysophospholipase L2 (acyltransferase, 2-acyl-glycerophosphoethanolamine, n-C14:0), encoded by ECO111_4653.
- 2-Acyl-sn-glycero-3-phosphoglycerol (n-C14:0) + Phosphatidylglycerol (ditetradecanoyl, n-C14:0) => acyl phosphatidylglycerol (n-C14:0) + Glycerophosphoglycerol in the cytosol. Lysophospholipase L2 (acyltransferase, 2-acyl-glycerophosphoglycerol, n-C14:0), encoded by ECO111_4653.
- Glycerophosphoglycerol + H2O => Glycerol 3-phosphate + Glycerol + H+ in the cytosol. Glycerophosphodiester phosphodiesterase (Glycerophosphoglycerol) (EC 3.1.4.46), encoded by ECO111_4257.
- Glycerol 3-phosphate + Tetradecanoyl-phosphate (n-C14:1) => 1-tetradec-7-enoyl-sn-glycerol 3-phosphate + H+ + Phosphate in the cytosol. acyl-phosphate:glycerol-3-phosphate acyltransferase (C14:1), encoded by ECO111_3882.
- 1-tetradec-7-enoyl-sn-glycerol 3-phosphate + cis-tetradec-7-enoyl-[acyl-carrier protein] (n-C14:1) => acyl carrier protein + 1,2-ditetradec-7-enoyl-sn-glycerol 3-phosphate in the cytosol. 1-tetradec-7-enoyl-sn-glycerol 3-phosphate O-acyltransferase (n-C14:1) (EC 2.3.1.51), encoded by ECO111_3844.
- CTP + H+ + 1,2-ditetradec-7-enoyl-sn-glycerol 3-phosphate => CDP-1,2-ditetradec-7-enoylglycerol + Diphosphate in the cytosol. CDP-diacylglycerol synthetase (n-C14:1) (EC 2.7.7.41), encoded by ECO111_0176.
- CDP-1,2-ditetradec-7-enoylglycerol + H2O => CMP + 2 H+ + 1,2-ditetradec-7-enoyl-sn-glycerol 3-phosphate in the cytosol. CDP-Diacylglycerol pyrophostatase (n-C14:1) (EC 3.6.1.26), encoded by ECO111_4741.
- H2O + 1,2-ditetradec-7-enoyl-sn-glycerol 3-phosphate => 1,2-Diacyl-sn-glycerol (ditetradec-7-enoyl, n-C14:1) + Phosphate in the cytosol. Phosphatidate phosphatase (n-C14:1), encoded by ECO111_1659.
- 1,2-Diacyl-sn-glycerol (ditetradec-7-enoyl, n-C14:1) + ATP => ADP + H+ + 1,2-ditetradec-7-enoyl-sn-glycerol 3-phosphate in the cytosol. diacylglycerol kinase (n-C14:1), encoded by ECO111_4865.
- CDP-1,2-ditetradec-7-enoylglycerol + Glycerol 3-phosphate => CMP + H+ + Phosphatidylglycerophosphate (ditetradec-7-enoyl, n-C14:1) in the cytosol. Phosphatidylglycerol synthase (n-C14:1), encoded by ECO111_2492.
- H2O + Phosphatidylglycerophosphate (ditetradec-7-enoyl, n-C14:1) => Phosphatidylglycerol (ditetradec-7-enoyl, n-C14:1) + Phosphate in the cytosol. phosphatidylglycerol phosphate phosphatase (n-C14:1), encoded by ECO111_1659 or ECO111_0448.
- 2-Acyl-sn-glycero-3-phosphoethanolamine (n-C14:1) + Phosphatidylglycerol (ditetradec-7-enoyl, n-C14:1) => acyl phosphatidylglycerol (n-C14:1) + sn-Glycero-3-phosphoethanolamine in the cytosol. Lysophospholipase L2 (acyltransferase, 2-acyl-glycerophosphoethanolamine, n-C14:1), encoded by ECO111_4653.
- 2-Acyl-sn-glycero-3-phosphoglycerol (n-C14:1) + Phosphatidylglycerol (ditetradec-7-enoyl, n-C14:1) => acyl phosphatidylglycerol (n-C14:1) + Glycerophosphoglycerol in the cytosol. Lysophospholipase L2 (acyltransferase, 2-acyl-glycerophosphoglycerol, n-C14:1), encoded by ECO111_4653.
- CDP-1,2-ditetradec-7-enoylglycerol + L-Serine => CMP + H+ + phosphatidylserine (ditetradec-7-enoyl, n-C14:1) in the cytosol. Phosphatidylserine syntase (n-C14:1), encoded by ECO111_3311.
- H+ + phosphatidylserine (ditetradec-7-enoyl, n-C14:1) => CO2 + phosphatidylethanolamine (ditetradec-7-enoyl, n-C14:1) in the cytosol. Phosphatidylserine decarboxylase (n-C14:1), encoded by ECO111_5051.
- Glycerol 3-phosphate + Hexadecanoyl-phosphate (n-C16:0) => 1-hexadecanoyl-sn-glycerol 3-phosphate + H+ + Phosphate in the cytosol. acyl-phosphate:glycerol-3-phosphate acyltransferase (C16:0), encoded by ECO111_3882.
- 1-hexadecanoyl-sn-glycerol 3-phosphate + Palmitoyl-ACP (n-C16:0ACP) => acyl carrier protein + 1,2-dihexadecanoyl-sn-glycerol 3-phosphate in the cytosol. 1-hexadecanoyl-sn-glycerol 3-phosphate O-acyltransferase (n-C16:0) (EC 2.3.1.51), encoded by ECO111_3844.
- CTP + H+ + 1,2-dihexadecanoyl-sn-glycerol 3-phosphate => CDP-1,2-dihexadecanoylglycerol + Diphosphate in the cytosol. CDP-diacylglycerol synthetase (n-C16:0) (EC 2.7.7.41), encoded by ECO111_0176.
- CDP-1,2-dihexadecanoylglycerol + H2O => CMP + 2 H+ + 1,2-dihexadecanoyl-sn-glycerol 3-phosphate in the cytosol. CDP-Diacylglycerol pyrophostatase (n-C16:0) (EC 3.6.1.26), encoded by ECO111_4741.
- H2O + 1,2-dihexadecanoyl-sn-glycerol 3-phosphate => 1,2-Diacyl-sn-glycerol (dihexadecanoyl, n-C16:0) + Phosphate in the cytosol. Phosphatidate phosphatase (n-C16:0) (EC 3.1.3.4), encoded by ECO111_1659.
- 1,2-Diacyl-sn-glycerol (dihexadecanoyl, n-C16:0) + ATP => ADP + H+ + 1,2-dihexadecanoyl-sn-glycerol 3-phosphate in the cytosol. diacylglycerol kinase (n-C16:0) (EC 2.7.1.107), encoded by ECO111_4865.
- CDP-1,2-dihexadecanoylglycerol + Glycerol 3-phosphate => CMP + H+ + Phosphatidylglycerophosphate (dihexadecanoyl, n-C16:0) in the cytosol. Phosphatidylglycerol synthase (n-C16:0) (EC 2.7.8.5), encoded by ECO111_2492.
- H2O + Phosphatidylglycerophosphate (dihexadecanoyl, n-C16:0) => Phosphatidylglycerol (dihexadecanoyl, n-C16:0) + Phosphate in the cytosol. phosphatidylglycerol phosphate phosphatase (n-C16:0) (EC 3.1.3.27), encoded by ECO111_0448 or ECO111_1659.
- 2-Acyl-sn-glycero-3-phosphoethanolamine (n-C16:0) + Phosphatidylglycerol (dihexadecanoyl, n-C16:0) => acyl phosphatidylglycerol (n-C16:0) + sn-Glycero-3-phosphoethanolamine in the cytosol. Lysophospholipase L2 (acyltransferase, 2-acyl-glycerophosphoethanolamine, n-C16:0), encoded by ECO111_4653.
- 2-Acyl-sn-glycero-3-phosphoglycerol (n-C16:0) + Phosphatidylglycerol (dihexadecanoyl, n-C16:0) => acyl phosphatidylglycerol (n-C16:0) + Glycerophosphoglycerol in the cytosol. Lysophospholipase L2 (acyltransferase, 2-acyl-glycerophosphoglycerol, n-C16:0), encoded by ECO111_4653.
- CDP-1,2-dihexadecanoylglycerol + L-Serine => CMP + H+ + phosphatidylserine (dihexadecanoyl, n-C16:0) in the cytosol. Phosphatidylserine syntase (n-C16:0) (EC 2.7.8.8), encoded by ECO111_3311.
- H+ + phosphatidylserine (dihexadecanoyl, n-C16:0) => CO2 + phosphatidylethanolamine (dihexadecanoyl, n-C16:0) in the cytosol. Phosphatidylserine decarboxylase (n-C16:0) (EC 4.1.1.65), encoded by ECO111_5051.
- Glycerol 3-phosphate + Hexadecanoyl-phosphate (n-C16:1) => 1-hexadec-9-enoyl-sn-glycerol 3-phosphate + H+ + Phosphate in the cytosol. acyl-phosphate:glycerol-3-phosphate acyltransferase (C16:1), encoded by ECO111_3882.
- 1-hexadec-9-enoyl-sn-glycerol 3-phosphate + cis-hexadec-9-enoyl-[acyl-carrier protein] (n-C16:1) => acyl carrier protein + 1,2-dihexadec-9-enoyl-sn-glycerol 3-phosphate in the cytosol. 1-hexadec-7-enoyl-sn-glycerol 3-phosphate O-acyltransferase (n-C16:1) (EC 2.3.1.51), encoded by ECO111_3844.
- CTP + H+ + 1,2-dihexadec-9-enoyl-sn-glycerol 3-phosphate => CDP-1,2-dihexadec-9-enoylglycerol + Diphosphate in the cytosol. CDP-diacylglycerol synthetase (n-C16:1) (EC 2.7.7.41), encoded by ECO111_0176.
- CDP-1,2-dihexadec-9-enoylglycerol + H2O => CMP + 2 H+ + 1,2-dihexadec-9-enoyl-sn-glycerol 3-phosphate in the cytosol. CDP-Diacylglycerol pyrophostatase (n-C16:1) (EC 3.6.1.26), encoded by ECO111_4741.
- H2O + 1,2-dihexadec-9-enoyl-sn-glycerol 3-phosphate => 1,2-Diacyl-sn-glycerol (dihexadec-9-enoyl, n-C16:1) + Phosphate in the cytosol. Phosphatidate phosphatase (n-C16:1), encoded by ECO111_1659.
- 1,2-Diacyl-sn-glycerol (dihexadec-9-enoyl, n-C16:1) + ATP => ADP + H+ + 1,2-dihexadec-9-enoyl-sn-glycerol 3-phosphate in the cytosol. diacylglycerol kinase (n-C16:1), encoded by ECO111_4865.
- CDP-1,2-dihexadec-9-enoylglycerol + Glycerol 3-phosphate => CMP + H+ + Phosphatidylglycerophosphate (dihexadec-9-enoyl, n-C16:1) in the cytosol. Phosphatidylglycerol synthase (n-C16:1) (EC 2.7.8.5), encoded by ECO111_2492.
- H2O + Phosphatidylglycerophosphate (dihexadec-9-enoyl, n-C16:1) => Phosphatidylglycerol (dihexadec-9-enoyl, n-C16:1) + Phosphate in the cytosol. phosphatidylglycerol phosphate phosphatase (n-C16:1) (EC 3.1.3.27), encoded by ECO111_1659 or ECO111_0448.
- 2 S-Adenosyl-L-methionine + Phosphatidylglycerol (dihexadec-9-enoyl, n-C16:1) => 2 S-Adenosyl-L-homocysteine + cyclopropane phosphatidylglycerol (dihexadec-9,10-cyclo-anoyl, n-C16:0 cyclo) + 2 H+ in the cytosol. cyclopropane fatty acid synthase (Phosphatidylglycerol, n-C16:0) (EC 2.1.1.79), encoded by ECO111_2132.
- 2-Acyl-sn-glycero-3-phosphoethanolamine (n-C16:1) + Phosphatidylglycerol (dihexadec-9-enoyl, n-C16:1) => acyl phosphatidylglycerol (n-C16:1) + sn-Glycero-3-phosphoethanolamine in the cytosol. Lysophospholipase L2 (acyltransferase, 2-acyl-glycerophosphoethanolamine, n-C16:1), encoded by ECO111_4653.
- 2-Acyl-sn-glycero-3-phosphoglycerol (n-C16:1) + Phosphatidylglycerol (dihexadec-9-enoyl, n-C16:1) => acyl phosphatidylglycerol (n-C16:1) + Glycerophosphoglycerol in the cytosol. Lysophospholipase L2 (acyltransferase, 2-acyl-glycerophosphoglycerol, n-C16:1), encoded by ECO111_4653.
- CDP-1,2-dihexadec-9-enoylglycerol + L-Serine => CMP + H+ + phosphatidylserine (dihexadec-9-enoyl, n-C16:1) in the cytosol. Phosphatidylserine syntase (n-C16:1) (EC 2.7.8.8), encoded by ECO111_3311.
- H+ + phosphatidylserine (dihexadec-9-enoyl, n-C16:1) => CO2 + phosphatidylethanolamine (dihexadec-9enoyl, n-C16:1) in the cytosol. Phosphatidylserine decarboxylase (n-C16:1) (EC 4.1.1.65), encoded by ECO111_5051.
- 2 S-Adenosyl-L-methionine + phosphatidylethanolamine (dihexadec-9enoyl, n-C16:1) => 2 S-Adenosyl-L-homocysteine + cyclopropane phosphatidylethanolamine (dihexadec-9,10-cyclo-anoyl, n-C16:0 cyclo) + 2 H+ in the cytosol. cyclopropane fatty acid synthase (Phosphatidylethanolamine, n-C16:0) (EC 2.1.1.79), encoded by ECO111_2132.
- Glycerol 3-phosphate + Octadecanoyl-phosphate (n-C18:0) => 1-octadecanoyl-sn-glycerol 3-phosphate + H+ + Phosphate in the cytosol. acyl-phosphate:glycerol-3-phosphate acyltransferase (C18:0), encoded by ECO111_3882.
- 1-octadecanoyl-sn-glycerol 3-phosphate + Octadecanoyl-ACP (n-C18:0ACP) => acyl carrier protein + 1,2-dioctadecanoyl-sn-glycerol 3-phosphate in the cytosol. 1-octadecanoyl-sn-glycerol 3-phosphate O-acyltransferase (n-C18:0) (EC 2.3.1.51), encoded by ECO111_3844.
- CTP + H+ + 1,2-dioctadecanoyl-sn-glycerol 3-phosphate => CDP-1,2-dioctadecanoylglycerol + Diphosphate in the cytosol. CDP-diacylglycerol synthetase (n-C18:0) (EC 2.7.7.41), encoded by ECO111_0176.
- CDP-1,2-dioctadecanoylglycerol + H2O => CMP + 2 H+ + 1,2-dioctadecanoyl-sn-glycerol 3-phosphate in the cytosol. CDP-Diacylglycerol pyrophostatase (n-C18:0) (EC 3.6.1.26), encoded by ECO111_4741.
- H2O + 1,2-dioctadecanoyl-sn-glycerol 3-phosphate => 1,2-Diacyl-sn-glycerol (dioctadecanoyl, n-C18:0) + Phosphate in the cytosol. Phosphatidate phosphatase (n-C18:0), encoded by ECO111_1659.
- 1,2-Diacyl-sn-glycerol (dioctadecanoyl, n-C18:0) + ATP => ADP + H+ + 1,2-dioctadecanoyl-sn-glycerol 3-phosphate in the cytosol. diacylglycerol kinase (n-C18:0), encoded by ECO111_4865.
- CDP-1,2-dioctadecanoylglycerol + Glycerol 3-phosphate => CMP + H+ + Phosphatidylglycerophosphate (dioctadecanoyl, n-C18:0) in the cytosol. Phosphatidylglycerol synthase (n-C18:0) (EC 2.7.8.5), encoded by ECO111_2492.
- H2O + Phosphatidylglycerophosphate (dioctadecanoyl, n-C18:0) => Phosphatidylglycerol (dioctadecanoyl, n-C18:0) + Phosphate in the cytosol. phosphatidylglycerol phosphate phosphatase (n-C18:0) (EC 3.1.3.27), encoded by ECO111_0448 or ECO111_1659.
- 2-Acyl-sn-glycero-3-phosphoethanolamine (n-C18:0) + Phosphatidylglycerol (dioctadecanoyl, n-C18:0) => acyl phosphatidylglycerol (n-C18:0) + sn-Glycero-3-phosphoethanolamine in the cytosol. Lysophospholipase L2 (acyltransferase, 2-acyl-glycerophosphoethanolamine, n-C18:0), encoded by ECO111_4653.
- 2-Acyl-sn-glycero-3-phosphoglycerol (n-C18:0) + Phosphatidylglycerol (dioctadecanoyl, n-C18:0) => acyl phosphatidylglycerol (n-C18:0) + Glycerophosphoglycerol in the cytosol. Lysophospholipase L2 (acyltransferase, 2-acyl-glycerophosphoglycerol, n-C18:0), encoded by ECO111_4653.
- CDP-1,2-dioctadecanoylglycerol + L-Serine => CMP + H+ + phosphatidylserine (dioctadecanoyl, n-C18:0) in the cytosol. Phosphatidylserine syntase (n-C18:0) (EC 2.7.8.8), encoded by ECO111_3311.
- H+ + phosphatidylserine (dioctadecanoyl, n-C18:0) => CO2 + phosphatidylethanolamine (dioctadecanoyl, n-C18:0) in the cytosol. Phosphatidylserine decarboxylase (n-C18:0) (EC 4.1.1.65), encoded by ECO111_5051.
- Glycerol 3-phosphate + Octadecanoyl-phosphate (n-C18:1) => 1-octadec-11-enoyl-sn-glycerol 3-phosphate + H+ + Phosphate in the cytosol. acyl-phosphate:glycerol-3-phosphate acyltransferase (C18:1), encoded by ECO111_3882.
- 1-octadec-11-enoyl-sn-glycerol 3-phosphate + cis-octadec-11-enoyl-[acyl-carrier protein] (n-C18:1) => acyl carrier protein + 1,2-dioctadec-11-enoyl-sn-glycerol 3-phosphate in the cytosol. 1-octadec-7-enoyl-sn-glycerol 3-phosphate O-acyltransferase (n-C18:1) (EC 2.3.1.51), encoded by ECO111_3844.
- CTP + H+ + 1,2-dioctadec-11-enoyl-sn-glycerol 3-phosphate => CDP-1,2-dioctadec-11-enoylglycerol + Diphosphate in the cytosol. CDP-diacylglycerol synthetase (n-C18:1) (EC 2.7.7.41), encoded by ECO111_0176.
- CDP-1,2-dioctadec-11-enoylglycerol + H2O => CMP + 2 H+ + 1,2-dioctadec-11-enoyl-sn-glycerol 3-phosphate in the cytosol. CDP-Diacylglycerol pyrophostatase (n-C18:1) (EC 3.6.1.26), encoded by ECO111_4741.
- H2O + 1,2-dioctadec-11-enoyl-sn-glycerol 3-phosphate => 1,2-Diacyl-sn-glycerol (dioctadec-11-enoyl, n-C18:1) + Phosphate in the cytosol. Phosphatidate phosphatase (n-C18:1), encoded by ECO111_1659.
- 1,2-Diacyl-sn-glycerol (dioctadec-11-enoyl, n-C18:1) + ATP => ADP + H+ + 1,2-dioctadec-11-enoyl-sn-glycerol 3-phosphate in the cytosol. diacylglycerol kinase (n-C18:1), encoded by ECO111_4865.
- CDP-1,2-dioctadec-11-enoylglycerol + Glycerol 3-phosphate => CMP + H+ + Phosphatidylglycerophosphate (dioctadec-11-enoyl, n-C18:1) in the cytosol. Phosphatidylglycerol synthase (n-C18:1) (EC 2.7.8.5), encoded by ECO111_2492.
- H2O + Phosphatidylglycerophosphate (dioctadec-11-enoyl, n-C18:1) => Phosphatidylglycerol (dioctadec-11-enoyl, n-C18:1) + Phosphate in the cytosol. phosphatidylglycerol phosphate phosphatase (n-C18:1) (EC 3.1.3.27), encoded by ECO111_1659 or ECO111_0448.
- 2 S-Adenosyl-L-methionine + Phosphatidylglycerol (dioctadec-11-enoyl, n-C18:1) => 2 S-Adenosyl-L-homocysteine + cyclopropane phosphatidylglycerol (dioctadec-11,12-cyclo-anoyl, n-C18:0 cyclo) + 2 H+ in the cytosol. cyclopropane fatty acid synthase (Phosphatidylglycerol, n-C18:0) (EC 2.1.1.79), encoded by ECO111_2132.
- 2-Acyl-sn-glycero-3-phosphoethanolamine (n-C18:1) + Phosphatidylglycerol (dioctadec-11-enoyl, n-C18:1) => acyl phosphatidylglycerol (n-C18:1) + sn-Glycero-3-phosphoethanolamine in the cytosol. Lysophospholipase L2 (acyltransferase, 2-acyl-glycerophosphoethanolamine, n-C18:1), encoded by ECO111_4653.
- 2-Acyl-sn-glycero-3-phosphoglycerol (n-C18:1) + Phosphatidylglycerol (dioctadec-11-enoyl, n-C18:1) => acyl phosphatidylglycerol (n-C18:1) + Glycerophosphoglycerol in the cytosol. Lysophospholipase L2 (acyltransferase, 2-acyl-glycerophosphoglycerol, n-C18:1), encoded by ECO111_4653.
- CDP-1,2-dioctadec-11-enoylglycerol + L-Serine => CMP + H+ + phosphatidylserine (dioctadec-11-enoyl, n-C18:1) in the cytosol. Phosphatidylserine syntase (n-C18:1) (EC 2.7.8.8), encoded by ECO111_3311.
- H+ + phosphatidylserine (dioctadec-11-enoyl, n-C18:1) => CO2 + phosphatidylethanolamine (dioctadec-11-enoyl, n-C18:1) in the cytosol. Phosphatidylserine decarboxylase (n-C18:1) (EC 4.1.1.65), encoded by ECO111_5051.
- 2 S-Adenosyl-L-methionine + phosphatidylethanolamine (dioctadec-11-enoyl, n-C18:1) => 2 S-Adenosyl-L-homocysteine + cyclopropane phosphatidylethanolamine (dioctadec-11,12-cyclo-anoyl, n-C18:0 cyclo) + 2 H+ in the cytosol. cyclopropane fatty acid synthase (Phosphatidylethanolamine, n-C18:0) (EC 2.1.1.79), encoded by ECO111_2132.
- Dodecanoyl-ACP (n-C12:0ACP) + Glycerol 3-phosphate => 1-dodecanoyl-sn-glycerol 3-phosphate + acyl carrier protein in the cytosol. glycerol-3-phosphate acyltransferase (C12:0) (EC 2.3.1.15), encoded by ECO111_1371 and ECO111_4864.
- Glycerol 3-phosphate + Myristoyl-ACP (n-C14:0ACP) => 1-tetradecanoyl-sn-glycerol 3-phosphate + acyl carrier protein in the cytosol. glycerol-3-phosphate acyltransferase (C14:0) (EC 2.3.1.15), encoded by ECO111_1371 and ECO111_4864.
- Glycerol 3-phosphate + cis-tetradec-7-enoyl-[acyl-carrier protein] (n-C14:1) => 1-tetradec-7-enoyl-sn-glycerol 3-phosphate + acyl carrier protein in the cytosol. glycerol-3-phosphate acyltransferase (C14:1) (EC 2.3.1.15), encoded by ECO111_1371 and ECO111_4864.
- Glycerol 3-phosphate + Palmitoyl-ACP (n-C16:0ACP) => 1-hexadecanoyl-sn-glycerol 3-phosphate + acyl carrier protein in the cytosol. glycerol-3-phosphate acyltransferase (C16:0) (EC 2.3.1.15), encoded by ECO111_1371 and ECO111_4864.
- Glycerol 3-phosphate + cis-hexadec-9-enoyl-[acyl-carrier protein] (n-C16:1) => 1-hexadec-9-enoyl-sn-glycerol 3-phosphate + acyl carrier protein in the cytosol. glycerol-3-phosphate acyltransferase (C16:1) (EC 2.3.1.15), encoded by ECO111_1371 and ECO111_4864.
- Glycerol 3-phosphate + Octadecanoyl-ACP (n-C18:0ACP) => 1-octadecanoyl-sn-glycerol 3-phosphate + acyl carrier protein in the cytosol. glycerol-3-phosphate acyltransferase (C18:0) (EC 2.3.1.15), encoded by ECO111_1371 and ECO111_4864.
- Glycerol 3-phosphate + cis-octadec-11-enoyl-[acyl-carrier protein] (n-C18:1) => 1-octadec-11-enoyl-sn-glycerol 3-phosphate + acyl carrier protein in the cytosol. glycerol-3-phosphate acyltransferase (C18:1) (EC 2.3.1.15), encoded by ECO111_1371 and ECO111_4864.
- CDP-1,2-ditetradecanoylglycerol + L-Serine => CMP + H+ + phosphatidylserine (ditetradecanoyl, n-C14:0) in the cytosol. Phosphatidylserine syntase (n-C14:0), encoded by ECO111_3311.
- H+ + phosphatidylserine (ditetradecanoyl, n-C14:0) => CO2 + phosphatidylethanolamine (ditetradecanoyl, n-C14:0) in the cytosol. Phosphatidylserine decarboxylase (n-C14:0), encoded by ECO111_5051.
- 2-Acyl-sn-glycero-3-phosphoglycerol (n-C12:0) + Phosphatidylglycerol (didodecanoyl, n-C12:0) => acyl phosphatidylglycerol (n-C12:0) + Glycerophosphoglycerol in the cytosol. Lysophospholipase L2 (acyltransferase, 2-acyl-glycerophosphoglycerol, n-C12:0), encoded by ECO111_4653.
- CDP-1,2-didodecanoylglycerol + L-Serine => CMP + H+ + phosphatidylserine (didodecanoyl, n-C12:0) in the cytosol. Phosphatidylserine syntase (n-C12:0) (EC 2.7.8.8), encoded by ECO111_3311.
- H+ + phosphatidylserine (didodecanoyl, n-C12:0) => CO2 + phosphatidylethanolamine (didodecanoyl, n-C12:0) in the cytosol. Phosphatidylserine decarboxylase (n-C12:0) (EC 4.1.1.65), encoded by ECO111_5051.
- Dodecanoly-phosphate (n-C12:0) + H2O => Dodecanoate (n-C12:0) + 2 H+ + Phosphate in the cytosol. acylphosphatase (C12:0), encoded by ECO111_1036.
- 2-Acyl-sn-glycero-3-phosphoethanolamine (n-C12:0) + ATP + Dodecanoate (n-C12:0) => AMP + phosphatidylethanolamine (didodecanoyl, n-C12:0) + Diphosphate in the cytosol. 2-acyl-glycerophospho-ethanolamine acyltransferase (n-C12:0), encoded by ECO111_3565.
- 2-Acyl-sn-glycero-3-phosphoglycerol (n-C12:0) + ATP + Dodecanoate (n-C12:0) => AMP + Phosphatidylglycerol (didodecanoyl, n-C12:0) + Diphosphate in the cytosol. 2-acyl-glycerophospho-glycerol acyltransferase (n-C12:0), encoded by ECO111_3565.
- H+ + Myristoyl-ACP (n-C14:0ACP) + Phosphate => acyl carrier protein + Tetradecanoyl-phosphate (n-C14:0) in the cytosol. acyl-(acyl carrier protein):phosphate acyltransferase (C14:0), encoded by ECO111_1371 and ECO111_1367.
- H2O + Tetradecanoyl-phosphate (n-C14:0) => 2 H+ + Phosphate + tetradecanoate (n-C14:0) in the cytosol. acylphosphatase (C14:0), encoded by ECO111_1036.
- 2-Acyl-sn-glycero-3-phosphoethanolamine (n-C14:0) + ATP + tetradecanoate (n-C14:0) => AMP + phosphatidylethanolamine (ditetradecanoyl, n-C14:0) + Diphosphate in the cytosol. 2-acyl-glycerophospho-ethanolamine acyltransferase (n-C14:0), encoded by ECO111_3565.
- 2-Acyl-sn-glycero-3-phosphoglycerol (n-C14:0) + ATP + tetradecanoate (n-C14:0) => AMP + Phosphatidylglycerol (ditetradecanoyl, n-C14:0) + Diphosphate in the cytosol. 2-acyl-glycerophospho-glycerol acyltransferase (n-C14:0), encoded by ECO111_3565.
- H+ + Phosphate + cis-tetradec-7-enoyl-[acyl-carrier protein] (n-C14:1) => acyl carrier protein + Tetradecanoyl-phosphate (n-C14:1) in the cytosol. acyl-(acyl carrier protein):phosphate acyltransferase (C14:1), encoded by ECO111_1371 and ECO111_1367.
- H2O + Tetradecanoyl-phosphate (n-C14:1) => 2 H+ + Phosphate + tetradecenoate (n-C14:1) in the cytosol. acylphosphatase (C14:1), encoded by ECO111_1036.
- 2-Acyl-sn-glycero-3-phosphoethanolamine (n-C14:1) + ATP + tetradecenoate (n-C14:1) => AMP + phosphatidylethanolamine (ditetradec-7-enoyl, n-C14:1) + Diphosphate in the cytosol. 2-acyl-glycerophospho-ethanolamine acyltransferase (n-C14:1), encoded by ECO111_3565.
- 2-Acyl-sn-glycero-3-phosphoglycerol (n-C14:1) + ATP + tetradecenoate (n-C14:1) => AMP + Phosphatidylglycerol (ditetradec-7-enoyl, n-C14:1) + Diphosphate in the cytosol. 2-acyl-glycerophospho-glycerol acyltransferase (n-C14:1), encoded by ECO111_3565.
- H+ + Palmitoyl-ACP (n-C16:0ACP) + Phosphate => acyl carrier protein + Hexadecanoyl-phosphate (n-C16:0) in the cytosol. acyl-(acyl carrier protein):phosphate acyltransferase (C16:0), encoded by ECO111_1371 and ECO111_1367.
- H2O + Hexadecanoyl-phosphate (n-C16:0) => 2 H+ + Hexadecanoate (n-C16:0) + Phosphate in the cytosol. acylphosphatase (C16:0), encoded by ECO111_1036.
- 2-Acyl-sn-glycero-3-phosphoethanolamine (n-C16:0) + ATP + Hexadecanoate (n-C16:0) => AMP + phosphatidylethanolamine (dihexadecanoyl, n-C16:0) + Diphosphate in the cytosol. 2-acyl-glycerophospho-ethanolamine acyltransferase (n-C16:0) (EC 2.3.1.40), encoded by ECO111_3565.
- 2-Acyl-sn-glycero-3-phosphoglycerol (n-C16:0) + ATP + Hexadecanoate (n-C16:0) => AMP + Phosphatidylglycerol (dihexadecanoyl, n-C16:0) + Diphosphate in the cytosol. 2-acyl-glycerophospho-glycerol acyltransferase (n-C16:0), encoded by ECO111_3565.
- H+ + cis-hexadec-9-enoyl-[acyl-carrier protein] (n-C16:1) + Phosphate => acyl carrier protein + Hexadecanoyl-phosphate (n-C16:1) in the cytosol. acyl-(acyl carrier protein):phosphate acyltransferase (C16:1), encoded by ECO111_1371 and ECO111_1367.
- H2O + Hexadecanoyl-phosphate (n-C16:1) => 2 H+ + Hexadecenoate (n-C16:1) + Phosphate in the cytosol. acylphosphatase (C16:1), encoded by ECO111_1036.
- 2-Acyl-sn-glycero-3-phosphoethanolamine (n-C16:1) + ATP + Hexadecenoate (n-C16:1) => AMP + phosphatidylethanolamine (dihexadec-9enoyl, n-C16:1) + Diphosphate in the cytosol. 2-acyl-glycerophospho-ethanolamine acyltransferase (n-C16:1), encoded by ECO111_3565.
- 2-Acyl-sn-glycero-3-phosphoglycerol (n-C16:1) + ATP + Hexadecenoate (n-C16:1) => AMP + Phosphatidylglycerol (dihexadec-9-enoyl, n-C16:1) + Diphosphate in the cytosol. 2-acyl-glycerophospho-glycerol acyltransferase (n-C16:1), encoded by ECO111_3565.
- H+ + Octadecanoyl-ACP (n-C18:0ACP) + Phosphate => acyl carrier protein + Octadecanoyl-phosphate (n-C18:0) in the cytosol. acyl-(acyl carrier protein):phosphate acyltransferase (C18:0), encoded by ECO111_1371 and ECO111_1367.
- H2O + Octadecanoyl-phosphate (n-C18:0) => 2 H+ + octadecanoate (n-C18:0) + Phosphate in the cytosol. acylphosphatase (C18:0), encoded by ECO111_1036.
- 2-Acyl-sn-glycero-3-phosphoethanolamine (n-C18:0) + ATP + octadecanoate (n-C18:0) => AMP + phosphatidylethanolamine (dioctadecanoyl, n-C18:0) + Diphosphate in the cytosol. 2-acyl-glycerophospho-ethanolamine acyltransferase (n-C18:0) (EC 2.3.1.40), encoded by ECO111_3565.
- 2-Acyl-sn-glycero-3-phosphoglycerol (n-C18:0) + ATP + octadecanoate (n-C18:0) => AMP + Phosphatidylglycerol (dioctadecanoyl, n-C18:0) + Diphosphate in the cytosol. 2-acyl-glycerophospho-glycerol acyltransferase (n-C18:0), encoded by ECO111_3565.
- H+ + cis-octadec-11-enoyl-[acyl-carrier protein] (n-C18:1) + Phosphate => acyl carrier protein + Octadecanoyl-phosphate (n-C18:1) in the cytosol. acyl-(acyl carrier protein):phosphate acyltransferase (C18:1), encoded by ECO111_1371 and ECO111_1367.
- H2O + Octadecanoyl-phosphate (n-C18:1) => 2 H+ + octadecenoate (n-C18:1) + Phosphate in the cytosol. acylphosphatase (C18:1), encoded by ECO111_1036.
- 2-Acyl-sn-glycero-3-phosphoethanolamine (n-C18:1) + ATP + octadecenoate (n-C18:1) => AMP + phosphatidylethanolamine (dioctadec-11-enoyl, n-C18:1) + Diphosphate in the cytosol. 2-acyl-glycerophospho-ethanolamine acyltransferase (n-C18:1), encoded by ECO111_3565.
- 2-Acyl-sn-glycero-3-phosphoglycerol (n-C18:1) + ATP + octadecenoate (n-C18:1) => AMP + Phosphatidylglycerol (dioctadec-11-enoyl, n-C18:1) + Diphosphate in the cytosol. 2-acyl-glycerophospho-glycerol acyltransferase (n-C18:1), encoded by ECO111_3565.

Subsystem: Glycerophospholipid metabolism